Leptolyngbya_sp.O-77 (paromita98/RECONSTRUCTION-OF-GENOME-SCALE-METABOLIC-MODEL): guanosine ribonucleotides de novo biosynthesis
Organism: an organism or community that the file does not name
17 reactions and 3 genes.

- ATP + 2'-Deoxy-5-hydroxymethylcytidine-5'-diphosphate <=> ADP + 2'-Deoxy-5-hydroxymethylcytidine-5'-triphosphate in the cytosol. ATP:2'-deoxy-5-hydroxymethylcytidine-5'-diphosphate phosphotransferase (EC 2.7.4.6), encoded by NZ_AP017367_1_3969967_3969521.
- ATP + UDP <=> ADP + UTP in the cytosol. ATP:UDP phosphotransferase (EC 2.7.4.6), encoded by NZ_AP017367_1_3969967_3969521.
- ATP + GDP <=> ADP + GTP in the cytosol. ATP:GDP phosphotransferase (EC 2.7.4.6), encoded by NZ_AP017367_1_3969967_3969521.
- ATP + NDP <=> ADP + NTP in the cytosol. ATP:nucleoside-diphosphate phosphotransferase (EC 2.7.4.6), encoded by NZ_AP017367_1_3969967_3969521.
- ATP + CDP <=> ADP + CTP in the cytosol. ATP:CDP phosphotransferase (EC 2.7.4.6), encoded by NZ_AP017367_1_3969967_3969521.
- ATP + IDP <=> ADP + ITP in the cytosol. ATP:IDP phosphotransferase (EC 2.7.4.6), encoded by NZ_AP017367_1_3969967_3969521.
- ATP + dADP <=> ADP + dATP in the cytosol. ATP:dADP phosphotransferase (EC 2.7.4.6), encoded by NZ_AP017367_1_3969967_3969521.
- NH3 + ATP + XMP => PPi + 3 H+ + AMP + GMP in the cytosol. Xanthosine-5'-phosphate:ammonia ligase (AMP-forming) (EC 6.3.5.2, 6.3.4.1), encoded by NZ_AP017367_1_3004583_3006124.
- H+ + ATP + GMP <=> ADP + GDP in the cytosol. ATP:GMP phosphotransferase (EC 2.7.4.8), encoded by NZ_AP017367_1_2906048_2906590.
- H2O + ATP + L-Glutamine + XMP => PPi + 3 H+ + L-Glutamate + AMP + GMP in the cytosol. Xanthosine-5'-phosphate:L-glutamine amido-ligase (AMP-forming) (EC 6.3.5.2, 6.3.4.1), encoded by NZ_AP017367_1_3004583_3006124.
- H+ + ATP + dGMP <=> ADP + dGDP in the cytosol. ATP:(d)GMP phosphotransferase (EC 2.7.4.8), encoded by NZ_AP017367_1_2906048_2906590.
- ATP + dGDP <=> ADP + dGTP in the cytosol. ATP:dGDP phosphotransferase (EC 2.7.4.6), encoded by NZ_AP017367_1_3969967_3969521.
- ATP + dTDP <=> ADP + TTP in the cytosol. ATP:dTDP phosphotransferase (EC 2.7.4.6), encoded by NZ_AP017367_1_3969967_3969521.
- ATP + dCDP <=> ADP + dCTP in the cytosol. ATP:dCDP phosphotransferase (EC 2.7.4.6), encoded by NZ_AP017367_1_3969967_3969521.
- ATP + dUDP <=> ADP + dUTP in the cytosol. ATP:dUDP phosphotransferase (EC 2.7.4.6), encoded by NZ_AP017367_1_3969967_3969521.
- ATP + dIDP <=> ADP + dITP in the cytosol. ATP:dIDP phosphotransferase (EC 2.7.4.6), encoded by NZ_AP017367_1_3969967_3969521.
- H2O + ATP + L-Glutamine + 6-Thioxanthine 5'-monophosphate => PPi + 3 H+ + L-Glutamate + AMP + 6-Thioguanosine monophosphate in the cytosol. 6-thioxanthine 5'-monophosphate:L-glutamine amido-ligase (AMP-forming) (EC 6.3.5.2, 6.3.4.1), encoded by NZ_AP017367_1_3004583_3006124.

Genes: NZ_AP017367_1_3969967_3969521, NZ_AP017367_1_2906048_2906590, NZ_AP017367_1_3004583_3006124